MQL6-NADH-OXIDO in an organism or community that the file does not name
Subsystem of Mada106 (Talon-Jost/SynCom), a genome-scale metabolic model of an organism or community that the file does not name. It holds 9 reactions and 2 genes.

1. quinone reductase, EC 7.1.1.2, 1.6.5.3
   H+ + NADH + Menaquinone 7 => NAD + mql7  (cytosol)
   Genes: gnl_DSMZ_unitig_0_quiver_consensus_2342887_2341514 or gnl_DSMZ_unitig_0_quiver_consensus_3027582_3025996

2. NADH:quinone oxidoreductase, EC 1.6.5.2
   H+ + NADH + Chinone => NAD + Quinol  (cytosol)
   Genes: gnl_DSMZ_unitig_0_quiver_consensus_2342887_2341514

3. quinone reductase, EC 7.1.1.2, 1.6.5.3
   H+ + NADH + 2-Demethylmenaquinone 8 => NAD + 2-Demethylmenaquinol 8  (cytosol)
   Genes: gnl_DSMZ_unitig_0_quiver_consensus_2342887_2341514 or gnl_DSMZ_unitig_0_quiver_consensus_3027582_3025996

4. quinone reductase, EC 1.6.5.2
   H+ + NADPH + Ubiquinone-8 => NADP + Ubiquinol-8  (cytosol)
   Genes: gnl_DSMZ_unitig_0_quiver_consensus_2342887_2341514

5. quinone reductase, EC 1.6.5.2
   H+ + NADPH + 2-Demethylmenaquinone 8 => NADP + 2-Demethylmenaquinol 8  (cytosol)
   Genes: gnl_DSMZ_unitig_0_quiver_consensus_2342887_2341514

6. quinone reductase, EC 1.6.5.2
   H+ + NADPH + Menaquinone6 => NADP + Menaquinol6  (cytosol)
   Genes: gnl_DSMZ_unitig_0_quiver_consensus_2342887_2341514

7. quinone reductase, EC 1.6.5.2
   H+ + NADPH + 2-demethylmenaquinone-6 => NADP + 2-[(2E,6E,10E,14E,18E)-3,7,11,15,19,23-hexamethyltetracosa-2,6,10,14,18,22-hexaen-1-yl]naphthalene-1,4-diol  (cytosol)
   Genes: gnl_DSMZ_unitig_0_quiver_consensus_2342887_2341514

8. quinone reductase, EC 1.6.5.2
   H+ + NADH + 2-demethylmenaquinone-6 => NAD + 2-[(2E,6E,10E,14E,18E)-3,7,11,15,19,23-hexamethyltetracosa-2,6,10,14,18,22-hexaen-1-yl]naphthalene-1,4-diol  (cytosol)
   Genes: gnl_DSMZ_unitig_0_quiver_consensus_2342887_2341514

9. quinone reductase, EC 1.6.5.2
   H+ + NADH + Menaquinone6 => NAD + Menaquinol6  (cytosol)
   Genes: gnl_DSMZ_unitig_0_quiver_consensus_2342887_2341514